Aflatoxin biosynthesis in Ralstonia solanacearum CFBP2957
Subsystem of Path2Models BMID000000140953, a genome-scale metabolic model of Ralstonia solanacearum CFBP2957. It holds 1 reaction and 4 genes.
The model assigns no subsystems; reactions are grouped by the KEGG pathway of their KEGG reaction, so a group may be only a fragment of its pathway. Arrows are two-way because the pipeline did not curate directions.

1. Acetyl-CoA:carbon-dioxide ligase (ADP-forming) (MNXR358_i), EC 6.4.1.2
   H(+) + malonyl-CoA(5-) + ADP + phosphate ⇌ acetyl-CoA(4-) + ATP + bicarbonate  (intracellular)
   Genes: RCFBP_10674 or RCFBP_10675 or RCFBP_11406 or RCFBP_20264
   KEGG R00742